One subsystem of Model Exported from COBRA Toolbox (Bhagyasri20/Bhagya-sri_projects), a genome-scale metabolic model of Homo sapiens: 36 reactions and 41 genes.

reaction | equation | compartment | EC | gene rule | PMID
2-Methylpropanoyl Coenzyme A:Enzyme N6- (Dihydrolipoyl)Lysine S- (2-Methylpropanoyl)Transferase Valine, Leucine And Isoleucine Degradation | CoA + S-(2-Methylpropanoyl)-Dihydrolipoamide → Isobutyryl Coenzyme A + Dihydrolipoamide | mitochondrion | 2.3.1.168 | DBT | 10966480, 1429740, 1943690, 7963542
Acyl Coenzyme A Dehydrogenase (Isobutyryl Coenzyme A), Mitochondrial | FAD + Isobutyryl Coenzyme A → FADH2 + 2-Methylprop-2-Enoyl Coenzyme A | mitochondrion | 1.3.99.12 | ACADM or ACAD8 | 11013134
3-Hydroxyacyl Coenzyme A Dehydratase (3-Hydroxyisobutyryl Coenzyme A), Mitochondrial | H2O + 2-Methylprop-2-Enoyl Coenzyme A ⇌ (S)-3-Hydroxyisobutyryl Coenzyme A | mitochondrion | 4.2.1.17 | ECHS1 or (HADHA and HADHB) | 9073515
3-Hydroxyisobutyryl Coenzyme A Hydrolase, Mitochondrial | H2O + (S)-3-Hydroxyisobutyryl Coenzyme A → H+ + CoA + 3-Hydroxy-2-Methylpropanoate | mitochondrion | 3.1.2.4 | - | 8824301
3-Hydroxyisobutyrate Dehydrogenase, Mitochondrial | NAD+ + 3-Hydroxy-2-Methylpropanoate ⇌ H+ + NADH + 2-Methyl-3-Oxopropanoate | mitochondrion | 1.1.1.31 | HIBADH | 7527207
L-3-Aminoisobutyrate Transaminase, Mitochondrial | 2-Methyl-3-Oxopropanoate + L-Glutamate ⇌ 2-Oxoglutarate + (S)-3-Aminoisobutyric Acid | mitochondrion | 2.6.19.4 | ABAT or ABAT | -
Isoleucine Transaminase, Mitochondrial | 2-Oxoglutarate + L-Isoleucine ⇌ L-Glutamate + 3-Methyl-2-Oxopentanoate | mitochondrion | 2.6.1.42 | BCAT2 | 6933702, 9165094
2-Oxoisovalerate Dehydrogenase (Acylating | NAD+ + CoA + 3-Methyl-2-Oxopentanoate → NADH + CO2 + 2-Methylbutanoyl Coenzyme A | mitochondrion | 1.2.1, 1.2.1.25 | (DBT and BCKDHB and BCKDHA and DLD) or (DBT and DLD and BCKDHB and BCKDHA) | 1429740, 2914958
Acyl Coenzyme A Dehydrogenase (2-Methylbutanoyl Coenzyme A), Mitochondrial | 2-Methylbutanoyl Coenzyme A + FAD → 2-Methylcrotonoyl Coenzyme A + FADH2 | mitochondrion | 1.3.99.12 | ACADSB or ACADM | 11013134
2-Methylprop-2-Enoyl Coenzyme A (2-Methylbut-2-Enoyl Coenzyme A), Mitochondrial | H2O + 2-Methylcrotonoyl Coenzyme A ⇌ (2S,3S)-3-Hydroxy-2-Methylbutanoyl Coenzyme A | mitochondrion | 4.2.1.17 | ECHS1 or (HADHA and HADHB) | 9073515
3-Hydroxyacyl Coenzyme A Dehydrogenase (2-Methylacetoacetyl Coenzyme A), Mitochondrial | NAD+ + (2S,3S)-3-Hydroxy-2-Methylbutanoyl Coenzyme A ⇌ H+ + NADH + 2-Methylacetoacetyl Coenzyme A | mitochondrion | 1.1.1.35 | HSD17B10 or EHHADH or HADH | 12872843
Acetyl Coenzyme A C-Acetyltransferase, Mitochondrial | CoA + 2-Methylacetoacetyl Coenzyme A ⇌ Acetyl Coenzyme A + Propanoyl Coenzyme A | mitochondrion | 2.3.1.9 | ACAT1 or HADHB or ACAA2 | 676035
(S)-2-Methylbutanoyl Coenzyme A:Acceptor 2, 3-Oxidoreductase Valine, Leucine And Isoleucine Degradation | 2-Methylbutanoyl Coenzyme A + Ubiquinone-10 → 2-Methylcrotonoyl Coenzyme A + Ubiquinol-10 | mitochondrion | 1.3.99.12 | (ACADM and ACADSB) or (ACADSB and ACADS) | 6401712
Leucine Transaminase, Mitochondrial | 2-Oxoglutarate + L-Leucine ⇌ L-Glutamate + 4-Methyl-2-Oxopentanoate | mitochondrion | 2.6.1.6 | BCAT2 | 6933702, 9165094
2-Oxoisovalerate Dehydrogenase (Acylating | NAD+ + CoA + 4-Methyl-2-Oxopentanoate → NADH + CO2 + Isovaleryl Coenzyme A | mitochondrion | 1.2.1, 1.2.1.25 | (DBT and BCKDHB and BCKDHA and DLD) or (DBT and DLD and BCKDHB and BCKDHA) | 1429740, 2914958
Acyl Coenzyme A Dehydrogenase (Isovaleryl Coenzyme A), Mitochondrial | FAD + Isovaleryl Coenzyme A → FADH2 + 3-Methylbut-2-Enoyl Coenzyme A | mitochondrion | 1.3.99.10 | IVD | 9214289
Methylcrotonoyl Coenzyme A Carboxylase, Mitochondrial | ATP + Bicarbonate + 3-Methylbut-2-Enoyl Coenzyme A → H+ + ADP + Orthophosphate + Trans-3-Methylglutaconyl Coenzyme A | mitochondrion | 6.4.1.4 | MCCC1 and MCCC2 | 11181649, 11406611
Methylglutaconyl Coenzyme A Hydratase (Reversible), Mitochondrial | H2O + Trans-3-Methylglutaconyl Coenzyme A ⇌ Hydroxymethylglutaryl Coenzyme A | mitochondrion | 4.2.1.18 | AUH | 12434311, 3082934
3-Methylbutanoyl Coenzyme A: (Acceptor) 2, 3-Oxidoreductase Valine, Leucine And Isoleucine Degradation | Isovaleryl Coenzyme A + Ubiquinone-10 → 3-Methylbut-2-Enoyl Coenzyme A + Ubiquinol-10 | mitochondrion | 1.3.99.10 | ACADM or IVD | 3597357, 9214289
Valine Transaminase, Mitochondiral | 2-Oxoglutarate + L-Valine ⇌ L-Glutamate + 3-Methyl-2-Oxobutanoate | mitochondrion | 2.6.1.42 | BCAT2 | 6933702, 9165094
2-Oxoisovalerate Dehydrogenase (Acylating | NAD+ + CoA + 3-Methyl-2-Oxobutanoate → NADH + CO2 + Isobutyryl Coenzyme A | mitochondrion | 1.2.1.25 | (DBT and BCKDHB and BCKDHA and DLD) or (DBT and DLD and BCKDHB and BCKDHA) | 1429740, 2914958
2-Methylpropanoyl Coenzyme A:Oxygen 2, 3-Oxidoreductase Valine, Leucine And Isoleucine Degradation | Isobutyryl Coenzyme A + Ubiquinone-10 → 2-Methylprop-2-Enoyl Coenzyme A + Ubiquinol-10 | mitochondrion | 1.3.99.2 | ACADS | 12855692, 3597357, 6401712, 6874697
(S)-3-Hydroxyisobutyryl Coenzyme A Hydro-Lyase Valine, Leucine And Isoleucine Degradation | H2O + 2-Methylprop-2-Enoyl Coenzyme A → 3-Hydroxyisobutyryl Coenzyme A | mitochondrion | 4.2.1.17 | HADHA and EHHADH and ECHS1 | 10671535, 12467702
Methylmalonate-Semialdehyde Dehydrogenase | NAD+ + CoA + 2-Methyl-3-Oxopropanoate → NADH + CO2 + Propanoyl Coenzyme A | mitochondrion | 1.2.1.27 | ALDH6A1 | 10947204, 1527093
Malonate-Semialdehyde Dehydrogenase (Acetylating), Mitochondrial | NAD+ + CoA + 2-Methyl-3-Oxopropanoate → H+ + NADH + (R)-Methylmalonyl Coenzyme A | mitochondrion | 1.2.1.18 | - | 1527093
Methylmalonyl Coenzyme A Epimerase/Racemase | (R)-Methylmalonyl Coenzyme A ⇌ (S)-Methylmalonyl Coenzyme A | mitochondrion | 5.1.99.1 | MCEE | 11481338
Methylmalonyl Coenzyme A Decarboxylase, Mitochondrial | H+ + (S)-Methylmalonyl Coenzyme A → CO2 + Propanoyl Coenzyme A | mitochondrion | 4.1.1.9 | MLYCD | 12123667, 12955715
(S)-Methylmalonyl Coenzyme A Hydrolase | H2O + (S)-Methylmalonyl Coenzyme A ⇌ H+ + CoA + Methylmalonate | mitochondrion | 3.1.2.17 | - | 3071714, 6885824
(S)-Methylmalonate Semialdehyde:NAD+ Oxidoreductase Valine, Leucine And Isoleucine Degradation | H2O + NAD+ + 2-Methyl-3-Oxopropanoate ⇌ 2 H+ + NADH + Methylmalonate | mitochondrion | 1.2.1.3 | ALDH3A2 or ALDH2 or ALDH1B1 or ALDH9A1 or ALDH7A1 | 10947204, 10989432, 1527093, 16683190, 8120000, 8155713, 8634152, 9787093
Methylmalonyl Coenzyme A Mutase | (R)-Methylmalonyl Coenzyme A ⇌ Succinyl Coenzyme A | mitochondrion | 5.4.99.2 | MMUT | 8990001
3-Oxoacid Coa-Transferase | Acetoacetate + Succinyl Coenzyme A → Acetoacetyl Coenzyme A + Succinate | mitochondrion | 2.8.3.5 | OXCT1 or OXCT2 | 10964512, 11756565
Isoleucine Transaminase | 2-Oxoglutarate + L-Isoleucine ⇌ L-Glutamate + 3-Methyl-2-Oxopentanoate | cytoplasm | 2.6.1.42 | BCAT1 | 6933702, 9165094
Formation of 2-Hydroxy-3-Methyl-Valerate | H+ + NADH + 3-Methyl-2-Oxopentanoate ⇌ NAD+ + 2-Hydroxy-3-Methyl-Valerate | cytoplasm | 1.1.1.27 | (LDHB and LDHA) or LDHAL6A or LDHC or LDHA or LDHC or UEVLD or LDHB or LDHAL6B | 1429566
Leucine Transaminase | 2-Oxoglutarate + L-Leucine ⇌ L-Glutamate + 4-Methyl-2-Oxopentanoate | cytoplasm | 2.6.1.6 | BCAT1 | 6933702, 9165094
Valine Transaminase | 2-Oxoglutarate + L-Valine ⇌ L-Glutamate + 3-Methyl-2-Oxobutanoate | cytoplasm | 2.6.1.42 | BCAT1 | 6933702, 9165094
Formation of 2-Hydroxy-Isovalerate | H+ + NADH + 3-Methyl-2-Oxobutanoate ⇌ NAD+ + 2-Hydroxy-Isovalerate | cytoplasm | 1.1.1.27 | (LDHB and LDHA) or LDHAL6A or LDHC or LDHA or LDHC or UEVLD or LDHB or LDHAL6B | 1429566

Subsystem: Valine, leucine, and isoleucine metabolism